One subsystem of Treponema_bryantii_NK4A124_[TrebryNK4A124_FD] (thh32/MiMiC2), a genome-scale metabolic model of Treponema bryantii NK4A124: 11 reactions and 9 genes.

1. L-Glutamine amidohydrolase, EC 6.3.5.5, 2.7.2.9
   H2O + L-Glutamine -> L-Glutamate + NH3  (cytosol)
   Genes: (scaffold00010_14057_16834 or scaffold00012_17893_14648) and scaffold00010_12823_14007

2. Acetyl-CoA:L-glutamate N-acetyltransferase, EC 2.3.1.1
   L-Glutamate + Acetyl-CoA -> H+ + CoA + N-Acetyl-L-glutamate  (cytosol)
   Genes: scaffold00002_174571_173435

3. ATP:N-acetyl-L-glutamate 5-phosphotransferase, EC 2.7.2.8
   ATP + N-Acetyl-L-glutamate <-> ADP + n-acetylglutamyl-phosphate  (cytosol)
   Genes: scaffold00002_173340_172516

4. N-acetyl-L-glutamate-5-semialdehyde:NADP+ 5-oxidoreductase (phosphrylating), EC 1.2.1.38
   Phosphate + NADP + 2-Acetamido-5-oxopentanoate <-> H+ + NADPH + n-acetylglutamyl-phosphate  (cytosol)

5. N2-Acetyl-L-ornithine:2-oxoglutarate aminotransferase, EC 2.6.1.11, 2.6.1.69
   2-Oxoglutarate + N-Acetylornithine <-> L-Glutamate + 2-Acetamido-5-oxopentanoate  (cytosol)
   Genes: scaffold00011_63723_62578

6. hydrogen-carbonate:L-glutamine amido-ligase (ADP-forming, carbamate-phosphorylating), EC 6.3.5.5, 2.7.2.9
   H2O + 2 ATP + L-Glutamine + H2CO3 -> 2 H+ + 2 ADP + Phosphate + L-Glutamate + Carbamoylphosphate  (cytosol)
   Genes: (scaffold00010_14057_16834 or scaffold00012_17893_14648) and scaffold00010_12823_14007

7. N2-Acetyl-L-ornithine amidohydrolase, EC 3.5.1.16
   H2O + N-Acetylornithine <-> Acetate + Ornithine  (cytosol)
   Genes: scaffold00004_20679_19531

8. N-acetyl-L-citrulline amidohydrolase, EC 3.5.1.16
   H2O + N-Acetyl-L-citrulline <-> Acetate + Citrulline  (cytosol)
   Genes: scaffold00004_20679_19531

9. L-Citrulline:L-aspartate ligase (AMP-forming), EC 6.3.4.5
   ATP + L-Aspartate + Citrulline -> 2 H+ + AMP + PPi + L-Argininosuccinate  (cytosol)
   Genes: scaffold00015_48011_46851

10. 2-(Nomega-L-arginino)succinate arginine-lyase (fumarate-forming), EC 4.3.2.1
   L-Argininosuccinate <-> Fumarate + L-Arginine  (cytosol)
   Genes: scaffold00019_10831_9461

11. rxn07456, EC 6.3.5.5, 2.7.2.9
   2 ATP + NH3 + H2CO3 -> 2 H+ + 2 ADP + Phosphate + Carbamoylphosphate  (cytosol)
   Genes: (scaffold00010_14057_16834 or scaffold00012_17893_14648) and scaffold00010_12823_14007

Subsystem: L-arginine biosynthesis III (via N-acetyl-L-citrulline)